redball (asaldivar93/haematococcus_lacustris): G_Purine metabolism
Organism: an organism or community that the file does not name
105 reactions and 189 genes.

1. ATP:adenylylsulfate 3'-phosphotransferase, chloroplast, EC 2.7.1.25
   Adenosine 5'-phosphosulfate + ATP → ADP + H+ + 3'-Phosphoadenylyl sulfate  (chloroplast)
   Genes: KAJ9521472.1 or KAJ9521762.1

2. ATP:adenylylsulfate 3'-phosphotransferase, mitochondria, EC 2.7.1.25
   Adenosine 5'-phosphosulfate + ATP → ADP + H+ + 3'-Phosphoadenylyl sulfate  (mitochondrion)
   Genes: KAJ9521472.1 or KAJ9521762.1

3. adenylate cyclase, EC 4.6.1.1
   ATP → cAMP + Diphosphate  (cytoplasm)

4. adenosine 3',5'-phosphate 5'-nucleotidohydrolase
   cAMP + H2O → AMP + H+  (cytoplasm)
   Genes: KAJ9505333.1 or KAJ9505875.1 or KAJ9506173.1 or KAJ9506255.1 or KAJ9508536.1 or KAJ9508776.1 or KAJ9509984.1 or KAJ9510123.1 or KAJ9510135.1 or KAJ9510335.1 or KAJ9510743.1 or KAJ9511675.1 or KAJ9511800.1 or KAJ9511901.1 or KAJ9512791.1 or KAJ9513056.1 or KAJ9514541.1 or KAJ9514730.1 or KAJ9515422.1 or KAJ9515550.1 or KAJ9515728.1 or KAJ9516116.1 or KAJ9516143.1 or KAJ9518497.1 or KAJ9518530.1 or KAJ9518539.1 or KAJ9518789.1 or KAJ9520544.1 or KAJ9520545.1 or KAJ9520692.1 or KAJ9520804.1 or KAJ9520859.1 or KAJ9520860.1 or KAJ9520986.1 or KAJ9521275.1 or KAJ9521285.1 or KAJ9521684.1 or KAJ9521888.1 or KAJ9523205.1 or KAJ9524177.1 or KAJ9525318.1 or KAJ9529381.1 or KAJ9530148.1 or KAJ9530360.1 or KAJ9530363.1 or KAJ9530480.1 or KAJ9530802.1 or KAJ9531559.1

5. adenosine kinase, mitochondria, EC 2.7.1.20, 2.7.1.74
   Adenosine + ATP → ADP + AMP + H+  (mitochondrion)
   Genes: KAJ9505115.1 or KAJ9515376.1

6. ADP-apyrase
   ADP + H2O → AMP + H+ + Phosphate  (cytoplasm)
   Genes: KAJ9534297.1 or KAJ9534428.1

7. adenylosuccinate synthase, chloroplast, EC 6.3.4.4
   L-Aspartate + GTP + IMP → N6-(1,2-Dicarboxyethyl)-AMP + GDP + 3 H+ + Phosphate  (chloroplast)
   Genes: KAJ9506939.1

8. dGTP:pyruvate 2-O-phosphotransferase, mitochondria, EC 2.7.1.40
   dGDP + 2 H+ + Phosphoenolpyruvate → dGTP + Pyruvate  (mitochondrion)
   Genes: KAJ9505573.1 or KAJ9519949.1 or KAJ9519958.1 or KAJ9520096.1 or KAJ9520097.1 or KAJ9527280.1 or KAJ9529552.1 or KAJ9529988.1 or KAJ9530190.1

9. AMP-5'-nucleotidase
   AMP + H2O → Adenosine + Phosphate  (cytoplasm)
   Genes: KAJ9525484.1 or KAJ9527024.1 or KAJ9522108.1 or KAJ9522903.1 or KAJ9523125.1

10. adenosine deaminase, EC 3.5.4.4
   Adenosine + H+ + H2O → Inosine + Ammonium  (cytoplasm)
   Genes: KAJ9515398.1 or KAJ9515529.1

11. Inosine ribohydrolase
   H2O + Inosine → Hypoxanthine + D-Ribose  (cytoplasm)

12. hypoxanthine phosphoribosyltransferase
   Hypoxanthine + 5-Phospho-alpha-D-ribose 1-diphosphate ⇌ IMP + Diphosphate  (cytoplasm)

13. adenylosuccinate synthase, EC 6.3.4.4
   L-Aspartate + GTP + IMP → N6-(1,2-Dicarboxyethyl)-AMP + GDP + 2 H+ + Phosphate  (cytoplasm)
   Genes: KAJ9506939.1

14. N6-(1,2-dicarboxyethyl)AMP AMP-lyase (fumarate-forming), EC 4.3.2.2
   N6-(1,2-Dicarboxyethyl)-AMP → AMP + Fumarate  (cytoplasm)
   Genes: KAJ9522528.1 or KAJ9523013.1

15. 1-(5'-Phosphoribosyl)-5-amino-4-(N-succinocarboxamide)-imidazole AMP-lyase
   (S)-2-[5-Amino-1-(5-phospho-D-ribosyl)imidazole-4-carboxamido]succinate ⇌ 5-Amino-1-(5-Phospho-D-ribosyl)imidazole-4-carboxamide + Fumarate  (cytoplasm)
   Genes: KAJ9507025.1 or KAJ9507362.1

16. phosphoribosylaminoimidazolecarboxamide formyltransferase, EC 2.1.2.3
   10-Formyltetrahydrofolate + 5-Amino-1-(5-Phospho-D-ribosyl)imidazole-4-carboxamide ⇌ 5-Formamido-1-(5-phospho-D-ribosyl)imidazole-4-carboxamide + 5,6,7,8-Tetrahydrofolate  (cytoplasm)
   Genes: KAJ9520840.1 or KAJ9521139.1

17. IMP cyclohydrolase, EC 2.1.2.3, 3.5.4.10
   5-Formamido-1-(5-phospho-D-ribosyl)imidazole-4-carboxamide ⇌ H2O + IMP  (cytoplasm)
   Genes: KAJ9520840.1 or KAJ9521139.1

18. IMP-5'-nucleotidase
   H2O + IMP → Inosine + Phosphate  (cytoplasm)
   Genes: KAJ9525484.1 or KAJ9527024.1 or KAJ9522108.1 or KAJ9522903.1 or KAJ9523125.1

19. IMP dehydrogenase, EC 1.1.1.205
   H2O + IMP + NAD+ → H+ + NADH + Xanthosine 5'-phosphate  (cytoplasm)

20. GMP synthase, cytosol, EC 6.3.5.2
   ATP + Ammonium + Xanthosine 5'-phosphate → AMP + GMP + 2 H+ + Diphosphate  (cytoplasm)
   Genes: KAJ9523566.1 or KAJ9523859.1

21. ATP:GMP phosphotransferase
   ATP + GMP → ADP + GDP  (cytoplasm)
   Genes: KAJ9534848.1 or KAJ9534895.1 or KAJ9535013.1

22. GMP-5'-nucleotidase, EC 3.1.3.5
   GMP + H2O → Guanosine + H+ + Phosphate  (cytoplasm)
   Genes: KAJ9525484.1 or KAJ9527024.1 or KAJ9522108.1 or KAJ9522903.1 or KAJ9523125.1

23. ribosylpyrimidine nucleosidase, EC 3.2.2.1, 3.2.2.8
   Guanosine + H2O → Guanine + D-Ribose  (cytoplasm)

24. GMP:diphosphate 5-phospho-alpha-D-ribosyltransferase, EC 2.4.2.22, 2.4.2.7, 2.4.2.8
   Guanine + H+ + 5-Phospho-alpha-D-ribose 1-diphosphate ⇌ GMP + Diphosphate  (cytoplasm)

25. guanine deaminase, EC 3.5.4.3
   Guanine + 2 H+ + H2O → Ammonium + Xanthine  (cytoplasm)
   Genes: KAJ9531638.1 or KAJ9531799.1

26. xanthine dehydrogenase, EC 1.17.1.4
   H2O + NAD+ + Xanthine → H+ + NADH + Urate  (cytoplasm)

27. XMP:pyrophosphate phosphoribosyltransferase
   5-Phospho-alpha-D-ribose 1-diphosphate + Xanthine ⇌ Diphosphate + Xanthosine 5'-phosphate  (cytoplasm)

28. GMP synthase (glutamine-hydrolysing), cytosol
   ATP + L-Glutamine + H2O + Xanthosine 5'-phosphate → AMP + L-Glutamate + GMP + 2 H+ + Diphosphate  (cytoplasm)
   Genes: KAJ9523566.1 or KAJ9523859.1

29. XMP-5'-nucleotidase
   H2O + Xanthosine 5'-phosphate → Phosphate + Xanthosine  (cytoplasm)
   Genes: KAJ9525484.1 or KAJ9527024.1 or KAJ9522108.1 or KAJ9522903.1 or KAJ9523125.1

30. Xanthosine ribohydrolase
   H2O + Xanthosine → D-Ribose + Xanthine  (cytoplasm)

31. phosphoribosylglycinamide formyltransferase, cytosol
   10-Formyltetrahydrofolate + N1-(5-Phospho-D-ribosyl)glycinamide ⇌ N2-Formyl-N1-(5-phospho-D-ribosyl)glycinamide + H+ + 5,6,7,8-Tetrahydrofolate  (cytoplasm)
   Genes: KAJ9505284.1 or KAJ9508574.1

32. phosphoribosylformylglycinamidine synthase, EC 6.3.5.3
   ATP + N2-Formyl-N1-(5-phospho-D-ribosyl)glycinamide + L-Glutamine + H2O → ADP + 2-(Formamido)-N1-(5-phospho-D-ribosyl)acetamidine + L-Glutamate + H+ + Phosphate  (cytoplasm)
   Genes: KAJ9506733.1

33. phosphoribosylformylglycinamidine cyclo-ligase, EC 6.3.3.1
   ATP + 2-(Formamido)-N1-(5-phospho-D-ribosyl)acetamidine → ADP + 5-amino-1-(5-phospho-D-ribosyl)imidazole + Phosphate  (cytoplasm)
   Genes: KAJ9504535.1 or KAJ9508756.1 or KAJ9510541.1

34. phosphoribosylaminoimidazole carboxylase, cytosol, EC 4.1.1.21
   5-amino-1-(5-phospho-D-ribosyl)imidazole + CO2 ⇌ 5-amino-1-(5-phospho-D-ribosyl)imidazole-4-carboxylate + 2 H+  (cytoplasm)
   Genes: KAJ9518648.1

35. phosphoribosylaminoimidazolesuccinocarboxamide synthase, cytosol, EC 6.3.3.1
   5-amino-1-(5-phospho-D-ribosyl)imidazole-4-carboxylate + L-Aspartate + ATP → (S)-2-[5-Amino-1-(5-phospho-D-ribosyl)imidazole-4-carboxamido]succinate + ADP + H+ + Phosphate  (cytoplasm)
   Genes: KAJ9508683.1 or KAJ9510490.1 or KAJ9510627.1

36. xanthine dehydrogenase, EC 1.17.1.4
   H2O + Hypoxanthine + NAD+ → H+ + NADH + Xanthine  (cytoplasm)

37. adenosine kinase, EC 2.7.1.20, 2.7.1.74
   Adenosine + ATP → ADP + AMP + H+  (cytoplasm)
   Genes: KAJ9505115.1 or KAJ9515376.1

38. Adenosine ribohydrolase
   Adenosine + H2O → Adenine + D-Ribose  (cytoplasm)

39. AMP:diphosphate phospho-D-ribosyltransferase
   Adenine + 5-Phospho-alpha-D-ribose 1-diphosphate ⇌ AMP + Diphosphate  (cytoplasm)

40. AMP deaminase
   AMP + H+ + H2O → IMP + Ammonium  (cytoplasm)
   Genes: KAJ9515398.1 or KAJ9515529.1

41. ADP-ribose diphosphatase
   ADPribose + H2O → AMP + 2 H+ + alpha-D-Ribose 5-phosphate  (cytoplasm)

42. ribose-phosphate diphosphokinase
   ATP + alpha-D-Ribose 5-phosphate → AMP + H+ + 5-Phospho-alpha-D-ribose 1-diphosphate  (cytoplasm)
   Genes: KAJ9504835.1 or KAJ9534876.1 or KAJ9518500.1 or KAJ9518798.1

43. 5-phosphoribosylamine:diphosphate phospho-alpha-D-ribosyltransferase (glutamate-amidating)
   L-Glutamine + H2O + 5-Phospho-alpha-D-ribose 1-diphosphate → L-Glutamate + Diphosphate + 5-Phospho-beta-D-ribosylamine  (cytoplasm)
   Genes: KAJ9512476.1 or KAJ9512998.1

44. phosphoribosylamine---glycine ligase, EC 6.3.4.13
   ATP + Glycine + 5-Phospho-beta-D-ribosylamine → ADP + N1-(5-Phospho-D-ribosyl)glycinamide + 2 H+ + Phosphate  (cytoplasm)

45. ATP:AMP phosphotransferase
   AMP + ATP → 2 ADP  (cytoplasm)
   Genes: KAJ9521255.1

46. ATP:AMP phosphotransferase, chloroplast, EC 2.7.4.3
   AMP + ATP → 2 ADP  (chloroplast)
   Genes: KAJ9521255.1 or KAJ9523826.1 or KAJ9524007.1 or KAJ9529738.1

47. ATP:AMP phosphotransferase, mitochondria
   AMP + ATP → 2 ADP  (mitochondrion)
   Genes: KAJ9521255.1

48. ATP:dAMP phosphotransferase
   ATP + dAMP → ADP + dADP  (cytoplasm)
   Genes: KAJ9521255.1

49. nucleoside-diphosphate kinase, EC 2.7.4.6
   ATP + dADP → ADP + dATP  (cytoplasm)
   Genes: KAJ9505876.1

50. ATP:dAMP phosphotransferase, chloroplast, EC 2.7.4.11, 2.7.4.13, 2.7.4.3
   ATP + dAMP → ADP + dADP  (chloroplast)
   Genes: KAJ9521255.1 or KAJ9523826.1 or KAJ9524007.1 or KAJ9529738.1

51. ATP:dAMP phosphotransferase, mitochondria, EC 2.7.4.11, 2.7.4.13, 2.7.4.3
   ATP + dAMP → ADP + lgt-S  (mitochondrion)
   Genes: KAJ9521255.1 or KAJ9523826.1 or KAJ9524007.1 or KAJ9529738.1

52. dATP:pyruvate 2-O-phosphotransferase, EC 2.7.1.40
   lgt-S + H+ + Phosphoenolpyruvate → dATP + Pyruvate  (mitochondrion)
   Genes: KAJ9505573.1 or KAJ9519949.1 or KAJ9519958.1 or KAJ9520096.1 or KAJ9520097.1 or KAJ9527280.1 or KAJ9529552.1 or KAJ9529988.1 or KAJ9530190.1

53. nucleoside-diphosphate kinase, mitochondria, EC 2.7.4.6
   ATP + lgt-S → ADP + dATP  (mitochondrion)
   Genes: KAJ9505876.1

54. ATP:dGDP phosphotransferase, mitochondria, EC 2.7.4.6
   ATP + dGDP + H+ → ADP + dGTP  (mitochondrion)
   Genes: KAJ9505876.1

55. ATP:GDP phosphotransferase
   ATP + GDP → ADP + GTP  (cytoplasm)
   Genes: KAJ9505876.1

56. ATP:GDP phosphotransferase, mitochondria, EC 2.7.4.6
   ATP + GDP + H+ → ADP + GTP  (mitochondrion)
   Genes: KAJ9505876.1

57. ATP:IDP phosphotransferase
   ATP + IDP → ADP + ITP  (cytoplasm)
   Genes: KAJ9505876.1

58. Inosine 5'-triphosphate pyrophosphohydrolase
   H2O + ITP → H+ + IMP + Diphosphate  (cytoplasm)

59. ATP:IDP phosphotransferase, mitochondria, EC 2.7.4.6
   ATP + IDP → ADP + ITP  (mitochondrion)
   Genes: KAJ9505876.1

60. ATP phosphohydrolase
   ATP + H2O → ADP + H+ + Phosphate  (cytoplasm)
   Genes: KAJ9504588.1 or KAJ9504832.1 or KAJ9505024.1 or KAJ9505686.1 or KAJ9505934.1 or KAJ9506314.1 or KAJ9506520.1 or KAJ9506559.1 or KAJ9506585.1 or KAJ9507006.1 or KAJ9508516.1 or KAJ9508975.1 or KAJ9509242.1 or KAJ9509955.1 or KAJ9510421.1 or KAJ9512679.1 or KAJ9512972.1 or KAJ9514132.1 or KAJ9514400.1 or KAJ9514545.1 or KAJ9514684.1 or KAJ9514707.1 or KAJ9515052.1 or KAJ9515133.1 or KAJ9515446.1 or KAJ9515578.1 or KAJ9516548.1 or KAJ9517422.1 or KAJ9518048.1 or KAJ9518420.1 or KAJ9518850.1 or KAJ9518879.1 or KAJ9519974.1 or KAJ9520077.1 or KAJ9520263.1 or KAJ9521181.1 or KAJ9521218.1 or KAJ9523809.1 or KAJ9523875.1 or KAJ9524051.1 or KAJ9524515.1 or KAJ9524662.1 or KAJ9526503.1 or KAJ9526816.1 or KAJ9526923.1 or KAJ9527315.1 or KAJ9527710.1 or KAJ9528012.1 or KAJ9528827.1 or KAJ9530028.1 or KAJ9530905.1 or KAJ9504588.1 or KAJ9504832.1 or KAJ9505024.1 or KAJ9505686.1 or KAJ9505934.1 or KAJ9506314.1 or KAJ9506520.1 or KAJ9506559.1 or KAJ9506585.1 or KAJ9507006.1 or KAJ9508516.1 or KAJ9508975.1 or KAJ9509242.1 or KAJ9509955.1 or KAJ9510421.1 or KAJ9512679.1 or KAJ9512972.1 or KAJ9514132.1 or KAJ9514400.1 or KAJ9514545.1 or KAJ9514684.1 or KAJ9514707.1 or KAJ9515052.1 or KAJ9515133.1 or KAJ9515446.1 or KAJ9515578.1 or KAJ9516548.1 or KAJ9517422.1 or KAJ9518048.1 or KAJ9518420.1 or KAJ9518850.1 or KAJ9518879.1 or KAJ9519974.1 or KAJ9520077.1 or KAJ9520263.1 or KAJ9521181.1 or KAJ9521218.1 or KAJ9523809.1 or KAJ9523875.1 or KAJ9524051.1 or KAJ9524515.1 or KAJ9524662.1 or KAJ9526503.1 or KAJ9526816.1 or KAJ9526923.1 or KAJ9527315.1 or KAJ9527710.1 or KAJ9528012.1 or KAJ9528827.1 or KAJ9530028.1 or KAJ9530905.1 or KAJ9534297.1 or KAJ9534428.1

61. ATP phosphohydrolase, mitochondria, EC 3.6.1.15, 3.6.1.3, 3.6.1.5
   ATP + H2O → ADP + H+ + Phosphate  (mitochondrion)
   Genes: KAJ9504588.1 or KAJ9504832.1 or KAJ9505024.1 or KAJ9505686.1 or KAJ9505934.1 or KAJ9506314.1 or KAJ9506520.1 or KAJ9506559.1 or KAJ9506585.1 or KAJ9507006.1 or KAJ9508516.1 or KAJ9508975.1 or KAJ9509242.1 or KAJ9509955.1 or KAJ9510421.1 or KAJ9512679.1 or KAJ9512972.1 or KAJ9514132.1 or KAJ9514400.1 or KAJ9514545.1 or KAJ9514684.1 or KAJ9514707.1 or KAJ9515052.1 or KAJ9515133.1 or KAJ9515446.1 or KAJ9515578.1 or KAJ9516548.1 or KAJ9517422.1 or KAJ9518048.1 or KAJ9518420.1 or KAJ9518850.1 or KAJ9518879.1 or KAJ9519974.1 or KAJ9520077.1 or KAJ9520263.1 or KAJ9521181.1 or KAJ9521218.1 or KAJ9523809.1 or KAJ9523875.1 or KAJ9524051.1 or KAJ9524515.1 or KAJ9524662.1 or KAJ9526503.1 or KAJ9526816.1 or KAJ9526923.1 or KAJ9527315.1 or KAJ9527710.1 or KAJ9528012.1 or KAJ9528827.1 or KAJ9530028.1 or KAJ9530905.1 or KAJ9504588.1 or KAJ9504832.1 or KAJ9505024.1 or KAJ9505686.1 or KAJ9505934.1 or KAJ9506314.1 or KAJ9506520.1 or KAJ9506559.1 or KAJ9506585.1 or KAJ9507006.1 or KAJ9508516.1 or KAJ9508975.1 or KAJ9509242.1 or KAJ9509955.1 or KAJ9510421.1 or KAJ9512679.1 or KAJ9512972.1 or KAJ9514132.1 or KAJ9514400.1 or KAJ9514545.1 or KAJ9514684.1 or KAJ9514707.1 or KAJ9515052.1 or KAJ9515133.1 or KAJ9515446.1 or KAJ9515578.1 or KAJ9516548.1 or KAJ9517422.1 or KAJ9518048.1 or KAJ9518420.1 or KAJ9518850.1 or KAJ9518879.1 or KAJ9519974.1 or KAJ9520077.1 or KAJ9520263.1 or KAJ9521181.1 or KAJ9521218.1 or KAJ9523809.1 or KAJ9523875.1 or KAJ9524051.1 or KAJ9524515.1 or KAJ9524662.1 or KAJ9526503.1 or KAJ9526816.1 or KAJ9526923.1 or KAJ9527315.1 or KAJ9527710.1 or KAJ9528012.1 or KAJ9528827.1 or KAJ9530028.1 or KAJ9530905.1 or KAJ9534297.1 or KAJ9534428.1

62. 2'-Deoxyadenosine 5'-monophosphate phosphohydrolase
   dAMP + H2O ⇌ Deoxyadenosine + Phosphate  (cytoplasm)
   Genes: KAJ9525484.1 or KAJ9527024.1 or KAJ9522108.1 or KAJ9522903.1 or KAJ9523125.1

63. adenosine deaminase, EC 3.5.4.4
   Deoxyadenosine + H+ + H2O → Deoxyinosine + Ammonium  (cytoplasm)
   Genes: KAJ9515398.1 or KAJ9515529.1

64. 2'-Deoxyadenosine 5'-diphosphate:oxidized-thioredoxin 2'-oxidoreductase
   ADP + Reduced thioredoxin → dADP + H2O + Oxidized thioredoxin  (cytoplasm)

65. 2'-Deoxyguanosine 5'-diphosphate:oxidized-thioredoxin 2'-oxidoreductase
   GDP + Reduced thioredoxin → dGDP + H2O + Oxidized thioredoxin  (cytoplasm)

66. dGTP:pyruvate 2-O-phosphotransferase, cytosol, EC 2.7.1.40
   dGDP + H+ + Phosphoenolpyruvate → dGTP + Pyruvate  (cytoplasm)
   Genes: KAJ9505573.1 or KAJ9519949.1 or KAJ9519958.1 or KAJ9520096.1 or KAJ9520097.1 or KAJ9527280.1 or KAJ9529552.1 or KAJ9529988.1 or KAJ9530190.1

67. 2'-Deoxyguanosine 5'-triphosphate diphosphohydrolase
   dGTP + H2O → dGMP + H+ + Diphosphate  (cytoplasm)

68. ATP:dGMP phosphotransferase
   ATP + dGMP → ADP + dGDP  (cytoplasm)
   Genes: KAJ9534848.1 or KAJ9534895.1 or KAJ9535013.1

69. ATP:dGDP phosphotransferase
   ATP + dGDP → ADP + dGTP  (cytoplasm)
   Genes: KAJ9505876.1

70. 2'-Deoxyguanosine 5'-monophosphate phosphohydrolase
   dGMP + H2O ⇌ Deoxyguanosine + Phosphate  (cytoplasm)
   Genes: KAJ9525484.1 or KAJ9527024.1 or KAJ9522108.1 or KAJ9522903.1 or KAJ9523125.1

71. 2'-Deoxyguanosine 5'-triphosphate:oxydized-thioredoxin 2'-oxidoreductase
   GTP + Reduced thioredoxin → dGTP + H2O + Oxidized thioredoxin  (cytoplasm)

72. GDP-apyrase
   GDP + H2O → GMP + H+ + Phosphate  (cytoplasm)
   Genes: KAJ9534297.1 or KAJ9534428.1

73. GTP-apyrase
   GTP + H2O → GDP + H+ + Phosphate  (cytoplasm)
   Genes: KAJ9534297.1 or KAJ9534428.1

74. ATP:GTP 3'-diphosphotransferase, EC 2.7.6.5
   ATP + GTP ⇌ AMP + Guanosine 3'-diphosphate 5'-triphosphate  (cytoplasm)
   Genes: KAJ9514544.1 or KAJ9514706.1 or KAJ9514861.1

75. Guanosine 3'-diphosphate 5'-triphosphate 5'-phosphohydrolase, EC 3.6.1.11, 3.6.1.40
   Guanosine 3'-diphosphate 5'-triphosphate + H2O ⇌ 2 H+ + Phosphate + Guanosine 3',5'-bis(diphosphate)  (cytoplasm)

76. guanosine-3',5'-bis(diphosphate) 3'-diphosphatase, EC 3.1.7.2
   H2O + Guanosine 3',5'-bis(diphosphate) ⇌ GDP + Diphosphate  (cytoplasm)
   Genes: KAJ9514544.1 or KAJ9514706.1 or KAJ9514861.1

77. GTP:pyruvate 2-O-phosphotransferase, Cytosol
   GDP + H+ + Phosphoenolpyruvate → GTP + Pyruvate  (cytoplasm)
   Genes: KAJ9505573.1 or KAJ9519949.1 or KAJ9519958.1 or KAJ9520096.1 or KAJ9520097.1 or KAJ9527280.1 or KAJ9529552.1 or KAJ9529988.1 or KAJ9530190.1

78. GTP:pyruvate 2-O-phosphotransferase, mitochondria, EC 2.7.1.40
   GDP + 2 H+ + Phosphoenolpyruvate → GTP + Pyruvate  (mitochondrion)
   Genes: KAJ9505573.1 or KAJ9519949.1 or KAJ9519958.1 or KAJ9520096.1 or KAJ9520097.1 or KAJ9527280.1 or KAJ9529552.1 or KAJ9529988.1 or KAJ9530190.1

79. guanylate cyclase, EC 4.6.1.1, 4.6.1.2
   GTP → 3',5'-Cyclic GMP + H+ + Diphosphate  (cytoplasm)
   Genes: KAJ9517447.1 or KAJ9517678.1 or KAJ9518452.1 or KAJ9518844.1 or KAJ9519697.1 or KAJ9519904.1 or KAJ9520327.1 or KAJ9524485.1 or KAJ9524799.1

80. Guanosine 3',5'-cyclic phosphate 5'-nucleotidohydrolase, EC 3.1.4.17, 3.1.4.35
   3',5'-Cyclic GMP + H2O → GMP  (cytoplasm)
   Genes: KAJ9505333.1 or KAJ9505875.1 or KAJ9506173.1 or KAJ9506255.1 or KAJ9508536.1 or KAJ9508776.1 or KAJ9509984.1 or KAJ9510123.1 or KAJ9510135.1 or KAJ9510335.1 or KAJ9510743.1 or KAJ9511675.1 or KAJ9511800.1 or KAJ9511901.1 or KAJ9512791.1 or KAJ9513056.1 or KAJ9514541.1 or KAJ9514730.1 or KAJ9515422.1 or KAJ9515550.1 or KAJ9515728.1 or KAJ9516116.1 or KAJ9516143.1 or KAJ9518497.1 or KAJ9518530.1 or KAJ9518539.1 or KAJ9518789.1 or KAJ9520544.1 or KAJ9520545.1 or KAJ9520692.1 or KAJ9520804.1 or KAJ9520859.1 or KAJ9520860.1 or KAJ9520986.1 or KAJ9521275.1 or KAJ9521285.1 or KAJ9521684.1 or KAJ9521888.1 or KAJ9523205.1 or KAJ9524177.1 or KAJ9525318.1 or KAJ9529381.1 or KAJ9530148.1 or KAJ9530360.1 or KAJ9530363.1 or KAJ9530480.1 or KAJ9530802.1 or KAJ9531559.1

81. IDP-apyrase, EC 3.6.1.5, 3.6.1.6, 3.6.1.64
   H2O + IDP → H+ + IMP + Phosphate  (cytoplasm)
   Genes: KAJ9534297.1 or KAJ9534428.1

82. IMP dehydrogenase, mitochondria, EC 1.1.1.205
   H2O + IMP + NAD+ → H+ + NADH + Xanthosine 5'-phosphate  (mitochondrion)

83. GMP synthase (glutamine-hydrolysing), mitochondria, EC 6.3.5.2
   ATP + L-Glutamine + H2O + Xanthosine 5'-phosphate → AMP + L-Glutamate + GMP + 4 H+ + Diphosphate  (mitochondrion)
   Genes: KAJ9523566.1 or KAJ9523859.1

84. GMP synthase, mitochondria, EC 6.3.5.2
   ATP + Ammonium + Xanthosine 5'-phosphate → AMP + GMP + 4 H+ + Diphosphate  (mitochondrion)
   Genes: KAJ9523566.1 or KAJ9523859.1

85. ITP-apyrase
   H+ + IDP + Phosphate → H2O + ITP  (cytoplasm)
   Genes: KAJ9534297.1 or KAJ9534428.1

86. nucleoside-triphosphate diphosphatase (GTP)
   GTP + H2O → GMP + H+ + Diphosphate  (cytoplasm)

87. nucleoside-triphosphate diphosphatase (XTP)
   H2O + XTP → H+ + Diphosphate + Xanthosine 5'-phosphate  (cytoplasm)

88. phosphoribosylamine---glycine ligase, chloroplast, EC 6.3.4.13
   ATP + Glycine + 5-Phospho-beta-D-ribosylamine → ADP + N1-(5-Phospho-D-ribosyl)glycinamide + H+ + Phosphate  (chloroplast)

89. phosphoribosylformylglycinamidine synthase, chloroplast, EC 6.3.5.3
   ATP + N2-Formyl-N1-(5-phospho-D-ribosyl)glycinamide + L-Glutamine + H2O → ADP + 2-(Formamido)-N1-(5-phospho-D-ribosyl)acetamidine + L-Glutamate + H+ + Phosphate  (chloroplast)
   Genes: KAJ9506733.1

90. phosphoribosylformylglycinamidine cyclo-ligase, chloroplast, EC 6.3.3.1
   ATP + 2-(Formamido)-N1-(5-phospho-D-ribosyl)acetamidine → ADP + 5-amino-1-(5-phospho-D-ribosyl)imidazole + H+ + Phosphate  (chloroplast)
   Genes: KAJ9504535.1 or KAJ9508756.1 or KAJ9510541.1

91. phosphoribosylaminoimidazole carboxylase, chloroplast, EC 4.1.1.21
   5-amino-1-(5-phospho-D-ribosyl)imidazole + CO2 ⇌ 5-amino-1-(5-phospho-D-ribosyl)imidazole-4-carboxylate + H+  (chloroplast)
   Genes: KAJ9518648.1

92. phosphoribosylaminoimidazolesuccinocarboxamide synthase, chloroplast, EC 6.3.2.6
   5-amino-1-(5-phospho-D-ribosyl)imidazole-4-carboxylate + L-Aspartate + ATP → (S)-2-[5-Amino-1-(5-phospho-D-ribosyl)imidazole-4-carboxamido]succinate + ADP + H+ + Phosphate  (chloroplast)
   Genes: KAJ9508683.1 or KAJ9510490.1 or KAJ9510627.1

93. ribonucleoside-triphosphate reductase
   ATP + Reduced thioredoxin → dATP + H2O + Oxidized thioredoxin  (cytoplasm)

94. sulfate adenylyltransferase, EC 2.7.7.4
   ATP + H+ + Sulfate → Adenosine 5'-phosphosulfate + Diphosphate  (cytoplasm)
   Genes: KAJ9522369.1 or KAJ9522658.1 or KAJ9523251.1 or KAJ9533099.1 or KAJ9533378.1 or KAJ9533788.1 or KAJ9522369.1 or KAJ9522658.1 or KAJ9523251.1 or KAJ9533099.1 or KAJ9533378.1 or KAJ9533788.1

95. ATP:adenylylsulfate 3'-phosphotransferase
   Adenosine 5'-phosphosulfate + ATP → ADP + H+ + 3'-Phosphoadenylyl sulfate  (cytoplasm)
   Genes: KAJ9521472.1 or KAJ9521762.1

96. 3'-Phosphoadenylylsulfate:protein-tyrosine O-sulfotransferase
   3'-Phosphoadenylyl sulfate + L-Tyrosine → Adenosine 3',5'-bisphosphate + Protein L-tyrosine sulfate  (cytoplasm)
   Genes: KAJ9507720.1 or KAJ9508026.1 or KAJ9507720.1 or KAJ9508026.1

97. Adenosine 3',5'-bisphosphate 3'-phosphohydrolase, EC 3.1.3.7, 3.1.3.97
   H2O + Adenosine 3',5'-bisphosphate → AMP + Phosphate  (cytoplasm)
   Genes: KAJ9525569.1 or KAJ9526403.1 or KAJ9525569.1 or KAJ9526403.1

98. urate oxidase, EC 1.7.3.3
   H2O + O2 + Urate → 5-Hydroxyisourate + H+ + Hydrogen peroxide  (mitochondrion)
   Genes: KAJ9523407.1 or KAJ9524000.1 or KAJ9528345.1 or KAJ9528489.1 or KAJ9528692.1

99. hydroxyisourate hydrolase, EC 3.5.2.17
   5-Hydroxyisourate + H2O → 5-Hydroxy-2-oxo-4-ureido-2,5-dihydro-1H-imidazole-5-carboxylate  (mitochondrion)
   Genes: KAJ9505342.1 or KAJ9509303.1 or KAJ9510944.1

100. allantoin synthetase
   5-Hydroxy-2-oxo-4-ureido-2,5-dihydro-1H-imidazole-5-carboxylate → Allantoin + CO2 + H+  (mitochondrion)

101. (S)(+)-allantoin amidohydrolase, EC 3.5.2.5
   Allantoin + H+ + H2O → Allantoate  (mitochondrion)
   Genes: KAJ9522288.1 or KAJ9522481.1 or KAJ9522783.1

102. allantoate amidinohydrolase, EC 3.5.3.4
   Allantoate + H+ + H2O ⇌ (-)-Ureidoglycolate + Urea  (mitochondrion)

103. ureidoglycine aminohydrolase, EC 3.5.3.9
   H+ + H2O + Ureidoglycine ⇌ Ammonium + (-)-Ureidoglycolate  (mitochondrion)

104. allantoate amidinohydrolase (decarboxylating), EC 3.5.3.9
   Allantoate + H+ + H2O → CO2 + Ammonium + Ureidoglycine  (mitochondrion)

105. bis(5-nucleosyl)-tetraphosphatase (symmetrical)
   H2O + ap4a → 2 ADP + 2 H+  (cytoplasm)

Genes: KAJ9522528.1, KAJ9523013.1, KAJ9521472.1, KAJ9521762.1, KAJ9515398.1, KAJ9515529.1, KAJ9505115.1, KAJ9515376.1, KAJ9534297.1, KAJ9534428.1, KAJ9506939.1, KAJ9505573.1, KAJ9519949.1, KAJ9519958.1, KAJ9520096.1, KAJ9520097.1, KAJ9527280.1, KAJ9529552.1, KAJ9529988.1, KAJ9530190.1, KAJ9534848.1, KAJ9534895.1, KAJ9535013.1, KAJ9507025.1, KAJ9507362.1, KAJ9525484.1, KAJ9527024.1, KAJ9522108.1, KAJ9522903.1, KAJ9523125.1, KAJ9505333.1, KAJ9505875.1, KAJ9506173.1, KAJ9506255.1, KAJ9508536.1, KAJ9508776.1, KAJ9509984.1, KAJ9510123.1, KAJ9510135.1, KAJ9510335.1, KAJ9510743.1, KAJ9511675.1, KAJ9511800.1, KAJ9511901.1, KAJ9512791.1, KAJ9513056.1, KAJ9514541.1, KAJ9514730.1, KAJ9515422.1, KAJ9515550.1, KAJ9515728.1, KAJ9516116.1, KAJ9516143.1, KAJ9518497.1, KAJ9518530.1, KAJ9518539.1, KAJ9518789.1, KAJ9520544.1, KAJ9520545.1, KAJ9520692.1, KAJ9520804.1, KAJ9520859.1, KAJ9520860.1, KAJ9520986.1, KAJ9521275.1, KAJ9521285.1, KAJ9521684.1, KAJ9521888.1, KAJ9523205.1, KAJ9524177.1, KAJ9525318.1, KAJ9529381.1, KAJ9530148.1, KAJ9530360.1, KAJ9530363.1, KAJ9530480.1, KAJ9530802.1, KAJ9531559.1, KAJ9521255.1, KAJ9523826.1, KAJ9524007.1, KAJ9529738.1, KAJ9505876.1, KAJ9522288.1, KAJ9522481.1, KAJ9522783.1, KAJ9504588.1, KAJ9504832.1, KAJ9505024.1, KAJ9505686.1, KAJ9505934.1, KAJ9506314.1, KAJ9506520.1, KAJ9506559.1, KAJ9506585.1, KAJ9507006.1, KAJ9508516.1, KAJ9508975.1, KAJ9509242.1, KAJ9509955.1, KAJ9510421.1, KAJ9512679.1, KAJ9512972.1, KAJ9514132.1, KAJ9514400.1, KAJ9514545.1, KAJ9514684.1, KAJ9514707.1, KAJ9515052.1, KAJ9515133.1, KAJ9515446.1, KAJ9515578.1, KAJ9516548.1, KAJ9517422.1, KAJ9518048.1, KAJ9518420.1, KAJ9518850.1, KAJ9518879.1, KAJ9519974.1, KAJ9520077.1, KAJ9520263.1, KAJ9521181.1, KAJ9521218.1, KAJ9523809.1, KAJ9523875.1, KAJ9524051.1, KAJ9524515.1, KAJ9524662.1, KAJ9526503.1, KAJ9526816.1, KAJ9526923.1, KAJ9527315.1, KAJ9527710.1, KAJ9528012.1, KAJ9528827.1, KAJ9530028.1, KAJ9530905.1, KAJ9525569.1, KAJ9526403.1, KAJ9520840.1, KAJ9521139.1, KAJ9505284.1, KAJ9508574.1, KAJ9514544.1, KAJ9514706.1, KAJ9514861.1, KAJ9523566.1, KAJ9523859.1, KAJ9517447.1, KAJ9517678.1, KAJ9518452.1, KAJ9518844.1, KAJ9519697.1, KAJ9519904.1, KAJ9520327.1, KAJ9524485.1, KAJ9524799.1, KAJ9531638.1, KAJ9531799.1, KAJ9505342.1, KAJ9509303.1, KAJ9510944.1, KAJ9507720.1, KAJ9508026.1, KAJ9518648.1, KAJ9508683.1, KAJ9510490.1, KAJ9510627.1, KAJ9512476.1, KAJ9512998.1, KAJ9504535.1, KAJ9508756.1, KAJ9510541.1, KAJ9506733.1, KAJ9504835.1, KAJ9534876.1, KAJ9518500.1, KAJ9518798.1, KAJ9522369.1, KAJ9522658.1, KAJ9523251.1, KAJ9533099.1, KAJ9533378.1, KAJ9533788.1, KAJ9523407.1, KAJ9524000.1, KAJ9528345.1, KAJ9528489.1, KAJ9528692.1